AGORA2 Escherichia coli DEC5A: Vitamin B6 metabolism
Organism: Escherichia coli DEC5A
15 reactions and 22 genes.

- D-Erythrose 4-phosphate + H2O + NAD+ <-> 4-Phospho-D-erythronate + 2 H+ + NADH in the cytosol. Erythrose 4-phosphate dehydrogenase (EC 1.2.1.72), encoded by (ECDEC5A_RS14615 or ECDEC5A_RS16505) or (WP_000218480.1 or ECDEC5A_RS08475).
- 4-Phospho-D-erythronate + NAD+ <-> H+ + NADH + 2-Oxo-3-hydroxy-4-phosphobutanoate in the cytosol. Erythronate 4-phosphate (4per) dehydrogenase (EC 1.1.1.290), encoded by 868155.3.2793_3.peg.
- L-glutamate + 2-Oxo-3-hydroxy-4-phosphobutanoate <-> 2-Oxoglutarate + O-Phospho-4-hydroxy-L-threonine in the cytosol. O-Phospho-4-hydroxy-L-threonine:2-oxoglutarate aminotransferase (EC 2.6.1.52), encoded by 868155.3.980.peg.
- H2O + O-Phospho-4-hydroxy-L-threonine -> 4-Hydroxy-L-threonine + phosphate in the cytosol. 4-Hydroxy-L-threonine synthase (EC 4.2.3.1), encoded by WP_000781063.1 or ECDEC5A_RS00755.
- NAD+ + O-Phospho-4-hydroxy-L-threonine <-> 2-Amino-3-oxo-4-phosphonooxybutyrate + H+ + NADH in the cytosol. NAD-dependent threonine 4-phosphate dehydrogenase (EC 1.1.1.262), encoded by 868155.3.22_6.peg.
- 2-Amino-3-oxo-4-phosphonooxybutyrate + H+ -> 3-Amino-2-oxopropyl phosphate + CO2 in the cytosol. 4-hydroxythreonine-4-phosphate dehydrogenase (EC 1.1.1.262), encoded by WP_000241259.1 or ECDEC5A_RS23645.
- 3-Amino-2-oxopropyl phosphate + 1-deoxy-D-xylulose 5-phosphate -> 2 H2O + H+ + Pyridoxine 5-phosphate + phosphate in the cytosol. pyridoxine 5-phosphate synthase (EC 2.6.99.2), encoded by 868155.3.3085.peg.
- O2 + Pyridoxine 5-phosphate -> Hydrogen peroxide + Pyridoxal 5-phosphate in the cytosol. Pyridoxine 5-Phosphate Oxidase (EC 1.4.3.5), encoded by 868155.3.1901.peg.
- H2O + Pyridoxal 5-phosphate -> phosphate + Pyridoxal in the cytosol. Pyridoxal 5-Phosphate Phosphatase (EC 3.1.3.74), encoded by 868155.3.5242_16.peg.
- ATP + Pyridoxal -> ADP + H+ + Pyridoxal 5-phosphate in the cytosol. Pyridoxal Kinase (EC 2.7.1.35), encoded by 868155.3.1899_11.peg or 868155.3.2939_11.peg.
- NAD+ + Pyridoxine 5-phosphate -> H+ + NADH + Pyridoxal 5-phosphate in the cytosol. pyridoxine 5-phosphate oxidase (anaerboic (EC 1.4.3.5), no gene assigned.
- NAD+ + O-Phospho-4-hydroxy-L-threonine <-> 3-Amino-2-oxopropyl phosphate + CO2 + NADH in the cytosol. 4-(phosphonooxy)threonine:NAD oxidoreductase, encoded by WP_000241259.1 or ECDEC5A_RS23645.
- ATP + Pyridoxamine -> ADP + H+ + Pyridoxamine 5-phosphate in the cytosol. Pyridoxamine Kinase (EC 2.7.1.35), encoded by (WP_001359791.1 or ECDEC5A_RS15325 or ECDEC5A_RS10750) or (WP_000241671.1 or ECDEC5A_RS00760).
- H2O + O2 + Pyridoxamine 5-phosphate -> Hydrogen peroxide + Ammonium + Pyridoxal 5-phosphate in the cytosol. Pyridoxamine 5-Phosphate Oxidase (EC 1.4.3.5), encoded by ECDEC5A_RS15315.
- ATP + Pyridoxine -> ADP + H+ + Pyridoxine 5-phosphate in the cytosol. Pyridoxine Kinase (EC 2.7.1.35), encoded by (WP_001359791.1 or ECDEC5A_RS10750 or ECDEC5A_RS15325) or (ECDEC5A_RS00760 or WP_000241671.1).